SRR9206388.asm1 (Gibbons-Lab/2021_microbiome_course_data): Pyrimidine catabolism
Organism: an organism or community that the file does not name
3 reactions and 3 genes.
The model file names no subsystems; reactions are grouped by the subsystem or pathway that their identifiers have in BiGG, VMH, KEGG or MetaCyc, so a group may be only a fragment of its pathway.

reaction | equation | compartment | EC | gene rule | PMID
DHPM2: Dihydropyrimidinase (dihydrothymine) | 5,6-Dihydrothymine + H2O -> 3-Ureidoisobutyrate + H+ | cytosol | 3.5.2.2 | k141_432_222 | -
DURAD: Dihydrouracil dehydrogenase (NADP) | 5,6-dihydrouracil + NADP+ <-> H+ + NADPH + Uracil | cytosol | 1.3.1.2 | k141_109_155 or (k141_109_155 and k141_164_245) | -
DURAD2: Dihydrothymin dehydrogenase (NADP) | 5,6-Dihydrothymine + NADP+ <-> H+ + NADPH + Thymine | cytosol | 1.3.1.2 | k141_109_155 or (k141_109_155 and k141_164_245) | -

Genes: k141_432_222, k141_109_155, k141_164_245